Folate Metabolism in an organism or community that the file does not name
Subsystem of GCF_009876345.1 (pascalaldo/bigg_models_data), a genome-scale metabolic model of an organism or community that the file does not name. It holds 6 reactions and 5 genes.
The model file names no subsystems; reactions are grouped by the subsystem or pathway that their identifiers have in BiGG, VMH, KEGG or MetaCyc, so a group may be only a fragment of its pathway.

reaction | equation | compartment | EC | gene rule | PMID
Folate reductase | Folate + NADPH + H+ → 7,8-Dihydrofolate + NADP+ | cytosol | 1.5.1.3 | CLOINNGCF_009876345_13190 | -
Formate-tetrahydrofolate ligase | ATP + Formate + 5,6,7,8-Tetrahydrofolate → 10-Formyltetrahydrofolate + ADP + Phosphate | cytosol | 6.3.4.3 | CLOINNGCF_009876345_10765 or CLOINNGCF_009876345_11155 | -
Methenyltetrahydrofolate cyclohydrolase | H2O + 5,10-Methenyltetrahydrofolate ⇌ 10-Formyltetrahydrofolate + H+ | cytosol | 1.5.1.15, 3.5.4.9 | CLOINNGCF_009876345_10765 or CLOINNGCF_009876345_11155 | -
Glycolaldehyde dehydrogenase | Glycolaldehyde + H2O + NAD+ → Glycolate + 2 H+ + NADH | cytosol | 1.2.1.21 | CLOINNGCF_009876345_19730 | -
Methylenetetrahydrofolate dehydrogenase (NADP) | 5,10-Methylenetetrahydrofolate + NADP+ ⇌ 5,10-Methenyltetrahydrofolate + NADPH | cytosol | 1.5.1.5 | CLOINNGCF_009876345_10765 | -
5 10 methylenetetrahydrofolatereductase  NADPH | 2 H+ + 5,10-Methylenetetrahydrofolate + NADPH → 5-Methyltetrahydrofolate + NADP+ | cytosol | 1.5.1.20 | CLOINNGCF_009876345_02205 | -

Genes: CLOINNGCF_009876345_13190, CLOINNGCF_009876345_10765, CLOINNGCF_009876345_11155, CLOINNGCF_009876345_19730, CLOINNGCF_009876345_02205